Pyrimidine synthesis in Bacteroides sp 2 1 7
Subsystem of AGORA2 Bacteroides sp 2 1 7, a genome-scale metabolic model of Bacteroides sp 2 1 7, version 2.01. It holds 12 reactions and 19 genes.

1. Carbamoyl-Phosphate Synthase (Glutamine-Hydrolysing), EC 6.3.5.5
   2 ATP + L-glutamine + Water + Bicarbonate -> 2 ADP + Carbamoyl phosphate + L-glutamate + 2 proton + hydrogenphosphate  (cytosol)
   Genes: 457388.5.136_1.peg or 457388.5.1806_1.peg or 457388.5.1807_4.peg
   Rhea 18636; KEGG R00575; MetaNetX MNXR96485

2. aspartate carbamoyltransferase, EC 2.1.3.2
   L-aspartate + Carbamoyl phosphate -> N-Carbamoyl-L-aspartate + proton + hydrogenphosphate  (cytosol)
   Genes: 457388.5.1588_5.peg
   Rhea 20016; KEGG R01397; MetaNetX MNXR96080

3. Dihydroorotase, EC 3.5.2.3
   (S)-dihydroorotate + Water <-> N-Carbamoyl-L-aspartate + proton  (cytosol)
   Genes: 457388.5.1068_6.peg
   Rhea 24299; KEGG R01993; MetaNetX MNXR97428

4. CTP Synthase (Glutamine), EC 6.3.4.2
   ATP + L-glutamine + Water + UTP -> ADP + CTP + L-glutamate + 2 proton + hydrogenphosphate  (cytosol)
   Genes: 457388.5.2861_19.peg
   Rhea 26429; KEGG R00573; MetaNetX MNXR96945

5. Fumarate dependent DHORD, EC 1.3.98.1
   (S)-dihydroorotate + Fumarate -> Orotate + Succinate  (cytosol)
   Genes: 457388.5.1230_8.peg or 457388.5.1231_9.peg

6. Orotidine-5-phosphate pyrophosphate phosphoribosyltransferase, EC 2.4.2.10
   Orotate + 5-Phospho-alpha-D-ribose 1-diphosphate -> Orotidine 5-phosphate + Diphosphate  (cytosol)
   Genes: 457388.5.778_13.peg
   MetaNetX MNXR69599

7. Orotidine-5-Phosphate Decarboxylase, EC 4.1.1.23
   proton + Orotidine 5-phosphate -> Carbon dioxide + UMP  (cytosol)
   Genes: 457388.5.2169_14.peg
   Rhea 11599; KEGG R00965; MetaNetX MNXR102190

8. (S)-Dihydroorotateoxygen oxidoreductase, EC 1.3.3.1
   (S)-dihydroorotate + O2 -> Hydrogen peroxide + Orotate  (cytosol)
   Genes: 457388.5.peg.1230 and 457388.5.peg.1231
   MetaNetX MNXR1569

9. Uridine Kinase (ATP:Uridine), EC 2.7.1.213, 2.7.1.48
   ATP + Uridine -> ADP + proton + UMP  (cytosol)
   Genes: 457388.5.peg.1615 or 457388.5.peg.375
   KEGG R00964; MetaNetX MNXR105162

10. uridine kinase (GTP:Uridine), EC 2.7.1.48
   GTP + Uridine -> GDP + proton + UMP  (cytosol)
   Genes: 457388.5.peg.1615 or 457388.5.peg.375
   KEGG R00968; MetaNetX MNXR105163

11. uridine kinase (ITP:Uridine), EC 2.7.1.48
   ITP(3-) + Uridine -> proton + IDP(3-) + UMP  (cytosol)
   Genes: 457388.5.peg.1615 or 457388.5.peg.375
   KEGG R00970; MetaNetX MNXR105164

12. yUMP synthetase, EC 4.2.1.70
   alpha-D-Ribose 5-phosphate + uracil <-> Water + Pseudouridine 5-phosphate  (cytosol)
   Genes: (457388.5.peg.2010 and 457388.5.peg.2496) or (457388.5.peg.2309 and 457388.5.peg.3520 and 457388.5.peg.684)
   MetaNetX MNXR70083

Genes: 457388.5.1588_5.peg, 457388.5.136_1.peg, 457388.5.1806_1.peg, 457388.5.1807_4.peg, 457388.5.2861_19.peg, 457388.5.1230_8.peg, 457388.5.1231_9.peg, 457388.5.peg.1230, 457388.5.peg.1231, 457388.5.1068_6.peg, 457388.5.2169_14.peg, 457388.5.778_13.peg, 457388.5.peg.1615, 457388.5.peg.375, 457388.5.peg.2010, 457388.5.peg.2496, 457388.5.peg.2309, 457388.5.peg.3520, 457388.5.peg.684